Cardiolipin Biosynthesis CL(16:1(9Z)/16:1(9Z)/16:0/16:0) (SMP0209727)

Organism: Homo sapiens
Category: Metabolite Pathway / Metabolic

Summary
Cardiolipin (CL) is an important component of the inner mitochondrial membrane where it constitutes about 20% of the total lipid composition. It is essential for the optimal function of numerous enzymes that are involved in mitochondrial energy metabolism (Wikipedia). Cardiolipin biosynthesis occurs mainly in the mitochondria, but there also exists an alternative synthesis route for CDP-diacylglycerol that takes place in the endoplasmic reticulum. This second route may supplement this pathway. All membrane-localized enzymes are coloured dark green in the image. First, dihydroxyacetone phosphate (or glycerone phosphate) from glycolysis is used by the cytosolic enzyme glycerol-3-phosphate dehydrogenase [NAD(+)] to synthesize sn-glycerol 3-phosphate. Second, the mitochondrial outer membrane enzyme glycerol-3-phosphate acyltransferase esterifies an acyl-group to the sn-1 position of sn-glycerol 3-phosphate to form 1-acyl-sn-glycerol 3-phosphate (lysophosphatidic acid or LPA). Third, the enzyme 1-acyl-sn-glycerol-3-phosphate acyltransferase converts LPA into phosphatidic acid (PA or 1,2-diacyl-sn-glycerol 3-phosphate) by esterifying an acyl-group to the sn-2 position of the glycerol backbone. PA is then transferred to the inner mitochondrial membrane to continue cardiolipin synthesis. Fourth, magnesium-dependent phosphatidate cytidylyltransferase catalyzes the conversion of PA into CDP-diacylglycerol. Fifth, CDP-diacylglycerol--glycerol-3-phosphate 3-phosphatidyltransferase synthesizes phosphatidylglycerophosphate (PGP). Sixth, phosphatidylglycerophosphatase and protein-tyrosine phosphatase dephosphorylates PGP to form phosphatidylglycerol (PG). Last, cardiolipin synthase catalyzes the synthesis of cardiolipin by transferring a phosphatidyl group from a second CDP-diacylglycerol to PG. It requires a divalent metal cation cofactor.

References
PMID 16678169, PMID 21173190, PMID 22409430, PMID 16460752, PMID 24549054, PMID 7772607, PMID 14702039, PMID 17974005